One subsystem of Generated by homology with MetaCyc database (JunGeng/Microbiota-D3), a genome-scale metabolic model of Streptococcus salivarius: 8 reactions and 8 genes.

1. 2,3-bisphosphoglycerate-dependent phosphoglycerate mutase, EC 5.4.2.11
   2-phospho-D-glycerate <-> 3-phospho-D-glycerate  (system)
   Genes: WP_002884137.1

2. phosphoglycerate kinase;3-phosphoglycerate kinase, EC 2.7.2.3
   ATP + 3-phospho-D-glycerate <-> ADP + 3-phospho-D-glyceroyl-phosphate  (system)
   Genes: WP_002884739.1

3. glyceraldehyde-3-phosphate dehydrogenase;NAD-dependent glyceraldehyde-3-phosphate dehydrogenase;NAD+-dependent glyceraldehyde-3-phosphate dehydrogenase;glyceraldehyde 3-phosphate dehydrogenase, EC 1.2.1.12
   D-glyceraldehyde 3-phosphate + NAD+ + phosphate <-> 3-phospho-D-glyceroyl-phosphate + NADH + H+  (system)
   Genes: WP_002884461.1

4. fructose-bisphosphate aldolase;fructose-1,6-bisphosphate aldolase;D-fructose-1,6-bisphosphate D-glyceraldehyde-3-phosphate-lyase (glycerone-phosphate-forming);fructose bisphosphate aldolase;D-fructose 1,6-bisphosphate aldolase, EC 4.1.2.13
   beta-D-fructose 1,6-bisphosphate <-> glycerone phosphate + D-glyceraldehyde 3-phosphate  (system)
   Genes: WP_038676880.1

5. triose phosphate isomerase;D-glyceraldehyde-3-phosphate aldose-ketose-isomerase;triosephosphate isomerase;triose-phosphate isomerase, EC 5.3.1.1
   D-glyceraldehyde 3-phosphate <-> glycerone phosphate  (system)
   Genes: WP_002885895.1

6. enolase;phosphoglycerate enolase;phosphopyruvate hydratase, EC 4.2.1.11
   2-phospho-D-glycerate <-> phosphoenolpyruvate + H2O  (system)
   Genes: WP_002886048.1

7. pyruvate carboxylase, EC 6.4.1.1
   ATP + hydrogencarbonate + pyruvate -> ADP + oxaloacetate + H+ + phosphate  (system)
   Genes: WP_002885488.1

8. phosphohexose isomerase;phosphoglucose isomerase;glucose-6-phosphate isomerase;Glucose-6-phosphate isomerase;glucose 6-phosphate isomerase, EC 5.3.1.9
   D-glucose-6-phosphate <-> beta-D-fructofuranose 6-phosphate  (system)
   Genes: WP_002883580.1

Subsystem: gluconeogenesis III